Tyrosine, Tryptophan, and Phenylalanine Metabolism in Saccharomyces cerevisiae S288C
Subsystem of Results_151006_Anaerobic_0.25_iMM904_NADcorrected_1127_FTHFLm (tlawrence3/Tasmanian-Devil), a genome-scale metabolic model of Saccharomyces cerevisiae S288C. It holds 13 reactions and 15 genes.
The model file names no subsystems; reactions are grouped by the subsystem or pathway that their identifiers have in BiGG, VMH, KEGG or MetaCyc, so a group may be only a fragment of its pathway.

1. Chorismate synthase (R_CHORS), EC 4.2.3.5
   5 O 1 Carboxyvinyl 3 phosphoshikimate => chorismate + Phosphate  (cytosol)
   Genes: ARO2

2. Anthranilate synthase (R_ANS), EC 4.1.3.27
   chorismate + L_Glutamine => Anthranilate + L_Glutamate + H + Pyruvate  (cytosol)
   Genes: TRP2 and TRP3

3. Anthranilate phosphoribosyltransferase (R_ANPRT), EC 2.4.2.18
   Anthranilate + 5 Phospho alpha D ribose 1 diphosphate => Diphosphate + N 5 Phospho D ribosyl anthranilate  (cytosol)
   Genes: TRP4

4. Phosphoribosylanthranilate isomerase (irreversible) (R_PRAIi), EC 5.3.1.24
   N 5 Phospho D ribosyl anthranilate => 1 2 Carboxyphenylamino 1 deoxy D ribulose 5 phosphate  (cytosol)
   Genes: TRP1

5. Indole-3-glycerol-phosphate synthase (R_IGPS), EC 4.1.1.48
   1 2 Carboxyphenylamino 1 deoxy D ribulose 5 phosphate + H => C 3 Indolyl glycerol 3 phosphate + CO2 + H2O  (cytosol)
   Genes: TRP3

6. Tryptophan synthase (indoleglycerol phosphate) (R_TRPS1), EC 4.2.1.20
   C 3 Indolyl glycerol 3 phosphate + L_Serine => Glyceraldehyde 3 phosphate + H2O + L_Tryptophan  (cytosol)
   Genes: TRP5

7. Phenylalanine transaminase (R_PHETA1), EC 2.6.1.1, 2.6.1.5, 2.6.1.57
   2_Oxoglutarate + L_Phenylalanine <=> L_Glutamate + Phenylpyruvate  (cytosol)
   Genes: ARO9 or ARO8

8. 3-deoxy-D-arabino-heptulosonate 7-phosphate synthetase (R_DDPA), EC 2.5.1.54
   D Erythrose 4 phosphate + H2O + Phosphoenolpyruvate => 2 Dehydro 3 deoxy D arabino heptonate 7 phosphate + Phosphate  (cytosol)
   Genes: ARO4 or ARO3

9. 3-dehydroquinate synthase (R_DHQS), EC 4.2.3.4
   2 Dehydro 3 deoxy D arabino heptonate 7 phosphate => 3_Dehydroquinate + Phosphate  (cytosol)
   Genes: ARO1

10. 3-dehydroquinate dehydratase, irreversible (R_DHQTi), EC 4.2.1.10
   3_Dehydroquinate => 3_Dehydroshikimate + H2O  (cytosol)
   Genes: ARO1

11. 2 deoxy D arabino heptulosonate 7 phosphate synthetase  mitochondrial (R_DDPAm), EC 2.5.1.54
   D Erythrose 4 phosphate + H2O + Phosphoenolpyruvate => 2 Dehydro 3 deoxy D arabino heptonate 7 phosphate + Phosphate  (mitochondrion)
   Genes: ARO3

12. Indole 3 pyruvate decarboxylase (R_INDPYRD), EC 4.1.1.43, 4.1.1.74
   H + Indolepyruvate <=> CO2 + Indole 3 acetaldehyde  (cytosol)
   Genes: PDC5 or PDC1 or PDC6 or ARO10

13. Shikimate kinase (R_SHKK), EC 2.7.1.71
   ATP + Shikimate => ADP + H + Shikimate 5 phosphate  (cytosol)
   Genes: ARO1

Genes: TRP4, TRP2, TRP3, ARO2, ARO4, ARO3, ARO1, PDC5, PDC1, PDC6, ARO10, ARO9, ARO8, TRP1, TRP5